# Cardiolipin Biosynthesis CL(15:0/15:0/15:0/15:1(9Z)) (SMP0010519, PW011377)

Organism: Saccharomyces cerevisiae
Category: Metabolic

## Description
The biosynthesis of cardiolipin (CL) begins in the endoplasmic reticulum. Glycerone phosphate interacts with an NADPH resulting in the release of NADP and glycerol 3-phosphate. Glycerol 3-phosphate reacts with glycerol-3-phosphate O-acyltransferase resulting in the release of 1-acyl-sn-glycerol 3-phosphate (lysophosphatidic acid or LysoPA). The resulting compound reacts with an acyl-CoA via lysophosphatidate acyltransferase, resulting in the release of a phosphatidic acid (PA or 1,2-diacyl-sn-glycerol 3-phosphate). Phosphatidic acid is transported to the mitochondrial outer membrane. Once in, it gets transported into the mitochondrial inner membrane. The phosphatidic acid reacts with cytidine triphosphate through a phosphatidate cytidyltransferase resulting in the release of a CDP-diacylglycerol (CDP-DG). The resulting compound reacts with a glycerol 3-phosphate through a CDP-diacylglycerol-glycerol-3-phosphate 3-phosphatidyltransferase resulting in the release of cytidine monophosphate and phosphatidylglycerophosphate (PGP). PGP reacts with phosphatidylglycerophosphatase GEP4 resulting in the release of phosphatidylglycerol (PG). PG reacts with a CDP-DG through a cardiolipin synthase resulting in the release of CL and cytidine monophosphate. Cardiolipin remodelling begins with the removal of an acyl chain to form 1-monolysocardiolipin (1-MLCL) via the lipase Cld1p. This is followed by the enzyme Taz1p transferring an acyl chain from a phospholipid (e.g. phosphatidylcholine) to reform cardiolipin.

## Proteins
Glycerol-3-phosphate O-acyltransferase 2 (GPT2, P36148); Glycerol-3-phosphate O-acyltransferase 1 (SCT1, P32784); acyl-CoA:lyso-phospholipid acyltransferase (ALE1, Q08548); Probable 1-acyl-sn-glycerol-3-phosphate acyltransferase (SLC1, P33333); Lipase 4 (TGL4, P36165); Lysophosphatidic acid:oleoyl-CoA acyltransferase 1 (LOA1, Q06508); Lipase 5 (TGL5, Q12043); CDP-diacylglycerol--glycerol-3-phosphate 3-phosphatidyltransferase (PGS1, P25578); Phosphatidate cytidylyltransferase, mitochondrial (TAM41, P53230); Phosphatidylglycerophosphatase GEP4, mitochondrial (GEP4, P38812); Protein UPS1, mitochondrial (UPS1, Q05776); Mitochondrial distribution and morphology protein 34 (MDM34, P53083); Phosphatidate cytidylyltransferase (CDS1, P38221); Mitochondrial distribution and morphology protein 35 (MDM35, O60200); Maintenance of mitochondrial morphology protein 1 (MMM1, P41800); Mitochondrial distribution and morphology protein 10 (MDM10, P18409); Mitochondrial distribution and morphology protein 12 (MDM12, Q92328); Cardiolipin synthase (CMP-forming) (CRD1, Q07560); lipase Cldp1 (CENPK1137D_3078, N1P9W4); transacylase Taz1p (CENPK1137D_1833, N1NWI7)

## Metabolites
(2E)-Hexadecenoyl-CoA; 1-MLCL(0:0/15:0/15:0/15:1(9Z)); 1-palmitoylglycerol 3-phosphate; 2-MLCL(15:0/15:0/15:1(9Z)/0:0); CDP-DG(15:0/15:0); CDP-DG(15:0/15:1(9Z)); CL(15:0/15:0/15:0/15:1(9Z)); Coenzyme A; Cytidine monophosphate; Cytidine triphosphate; Glycerol 3-phosphate; Glycerone phosphate; Hydrogen Ion; NADP; NADPH; PA(15:0/15:0); PG(15:0/15:0); PGP(15:0/15:0); Palmityl-CoA; Phosphate; Pyrophosphate; Water

## Steps
1. Hydrogen Ion + Glycerone phosphate + NADPH => NADP + Glycerol 3-phosphate
2. (2E)-Hexadecenoyl-CoA + Glycerol 3-phosphate => Coenzyme A + 1-palmitoylglycerol 3-phosphate; enzyme: Glycerol-3-phosphate O-acyltransferase (GPT2, SCT1)
3. Palmityl-CoA + 1-palmitoylglycerol 3-phosphate => Coenzyme A + PA(15:0/15:0); enzyme: oleoyl-CoA: lysophosphatidate acyltransferase (LOA1, ALE1, TGL4, SLC1, TGL5)
4. Transport: PA(15:0/15:0) [Mitochondrial Outer Membrane] => PA(15:0/15:0) [Inner Membrane]; transporter: Ups1/Mdm35p heterodimer (UPS1, MDM35)
5. Transport: PA(15:0/15:0) [Endoplasmic Reticulum] => PA(15:0/15:0) [Mitochondrial Outer Membrane]; transporter: ERMES COMPLEX (MMM1, MDM12, MDM10, MDM34)
6. Cytidine triphosphate + Hydrogen Ion + PA(15:0/15:0) => CDP-DG(15:0/15:0) + Pyrophosphate; enzyme: Phosphatidate cytidylyltransferase (CDS1, TAM41); EC 2.7.7.41
7. CDP-DG(15:0/15:0) + Glycerol 3-phosphate => Cytidine monophosphate + PGP(15:0/15:0) + Hydrogen Ion; enzyme: CDP-diacylglycerol--glycerol-3-phosphate 3-phosphatidyltransferase (PGS1); EC 2.7.8.5
8. Water + PGP(15:0/15:0) => PG(15:0/15:0) + Phosphate; enzyme: Phosphatidylglycerophosphatase GEP4, mitochondrial (GEP4); EC 3.1.3.27
9. CDP-DG(15:0/15:1(9Z)) + PG(15:0/15:0) => Cytidine monophosphate + CL(15:0/15:0/15:0/15:1(9Z)) + Hydrogen Ion; enzyme: Cardiolipin synthase (CMP-forming) (CRD1); EC 2.7.8.41
10. CL(15:0/15:0/15:0/15:1(9Z)) => CL(15:0/15:0/15:0/15:1(9Z)) (the change is not specified)
11. CL(15:0/15:0/15:0/15:1(9Z)) => 1-MLCL(0:0/15:0/15:0/15:1(9Z)); enzyme: lipase Cldp1 (CENPK1137D_3078)
12. 1-MLCL(0:0/15:0/15:0/15:1(9Z)) => 2-MLCL(15:0/15:0/15:1(9Z)/0:0)
13. 2-MLCL(15:0/15:0/15:1(9Z)/0:0) => 2-MLCL(15:0/15:0/15:1(9Z)/0:0) (the change is not specified)
14. 2-MLCL(15:0/15:0/15:1(9Z)/0:0) => CL(15:0/15:0/15:0/15:1(9Z)); enzyme: transacylase Taz1p (CENPK1137D_1833)